Cardiolipin Biosynthesis CL(a-13:0/i-18:0/18:2(9Z,11Z)/a-13:0) (SMP0047192, PW048098)

Organism: Homo sapiens
Category: Disease

Description:
Cardiolipin (CL) is an important component of the inner mitochondrial membrane where it constitutes about 20% of the total lipid composition. It is essential for the optimal function of numerous enzymes that are involved in mitochondrial energy metabolism. (Wikipedia) Cardiolipin biosynthesis occurs mainly in the mitochondria, but there also exists an alternative synthesis route for CDP-diacylglycerol that takes place in the endoplasmic reticulum. This second route may supplement this pathway. All membrane-localized enzymes are coloured dark green in the image. First, dihydroxyacetone phosphate (or glycerone phosphate) from glycolysis is used by the cytosolic enzyme glycerol-3-phosphate dehydrogenase [NAD(+)] to synthesize sn-glycerol 3-phosphate. Second, the mitochondrial outer membrane enzyme glycerol-3-phosphate acyltransferase esterifies an acyl-group to the sn-1 position of sn-glycerol 3-phosphate to form 1-acyl-sn-glycerol 3-phosphate (lysophosphatidic acid or LPA). Third, the enzyme 1-acyl-sn-glycerol-3-phosphate acyltransferase converts LPA into phosphatidic acid (PA or 1,2-diacyl-sn-glycerol 3-phosphate) by esterifying an acyl-group to the sn-2 position of the glycerol backbone. PA is then transferred to the inner mitochondrial membrane to continue cardiolipin synthesis. Fourth, magnesium-dependent phosphatidate cytidylyltransferase catalyzes the conversion of PA into CDP-diacylglycerol. Fifth, CDP-diacylglycerol--glycerol-3-phosphate 3-phosphatidyltransferase synthesizes phosphatidylglycerophosphate (PGP). Sixth, phosphatidylglycerophosphatase and protein-tyrosine phosphatase dephosphorylates PGP to form phosphatidylglycerol (PG). Last, cardiolipin synthase catalyzes the synthesis of cardiolipin by transferring a phosphatidyl group from a second CDP-diacylglycerol to PG. It requires a divalent metal cation cofactor. Newly synthesized cardiolipins undergo remodeling, a process carried out by the enzyme tafazzin. A mutated tafazzin gene disrupts this post-synthetic remodeling and causes Barth syndrome (BTHS), an X-linked human disease (PMID: 16973164). BTHS patients seem to lack acyl specificity and consequently, many potential cardiolipin species can exist (PMID: 16226238).

Reactions and transport:
1. NADH + Dihydroxyacetone phosphate + Hydrogen Ion => NAD + Glycerol 3-phosphate; enzyme: Glycerol-3-phosphate dehydrogenase [NAD(+)], cytoplasmic (GPD1)
2. Anteisotridecanoyl-CoA + Glycerol 3-phosphate => Coenzyme A + LPA(a-13:0/0:0); enzyme: Glycerol-3-phosphate acyltransferase 1, mitochondrial (GPAM)
3. Isooctadecanoyl-CoA + LPA(a-13:0/0:0) => Coenzyme A + PA(a-13:0/i-18:0); enzyme: 1-acyl-sn-glycerol-3-phosphate acyltransferase epsilon (AGPAT5)
4. Cytidine triphosphate + PA(a-13:0/i-18:0) => CDP-DG(a-13:0/i-18:0) + Pyrophosphate; enzyme: Phosphatidate cytidylyltransferase 2 (CDS2); EC 2.7.7.41
5. CDP-DG(a-13:0/i-18:0) + Glycerol 3-phosphate => Cytidine monophosphate + PGP(a-13:0/i-18:0); enzyme: CDP-diacylglycerol--glycerol-3-phosphate 3-phosphatidyltransferase, mitochondrial (PGS1); EC 2.7.8.5
6. Water + PGP(a-13:0/i-18:0) => PG(a-13:0/i-18:0) + Phosphate; enzyme: Phosphatidylglycerophosphatase and protein-tyrosine phosphatase 1 (PTPMT1)
7. PG(a-13:0/i-18:0) + CDP-DG(18:2(9Z,11Z)/a-13:0) => Cytidine monophosphate + CL(a-13:0/i-18:0/18:2(9Z,11Z)/a-13:0); enzyme: Cardiolipin synthase (CRLS1)

Linked pathways:
Glycolysis via Dihydroxyacetone phosphate

Proteins:
Phosphatidate cytidylyltransferase 2 (CDS2, O95674); Cardiolipin synthase (CRLS1, Q9UJA2); CDP-diacylglycerol--glycerol-3-phosphate 3-phosphatidyltransferase, mitochondrial (PGS1, Q32NB8); Glycerol-3-phosphate acyltransferase 1, mitochondrial (GPAM, Q9HCL2); Glycerol-3-phosphate dehydrogenase [NAD(+)], cytoplasmic (GPD1, P21695); Phosphatidylglycerophosphatase and protein-tyrosine phosphatase 1 (PTPMT1, Q8WUK0); 1-acyl-sn-glycerol-3-phosphate acyltransferase epsilon (AGPAT5, Q9NUQ2)

Metabolites:
Anteisotridecanoyl-CoA; CDP-DG(18:2(9Z,11Z)/a-13:0); CDP-DG(a-13:0/i-18:0); CL(a-13:0/i-18:0/18:2(9Z,11Z)/a-13:0); Coenzyme A; Cytidine monophosphate; Cytidine triphosphate; Dihydroxyacetone phosphate; Glycerol 3-phosphate; Hydrogen Ion; Isooctadecanoyl-CoA; LPA(a-13:0/0:0); NAD; NADH; PA(a-13:0/i-18:0); PG(a-13:0/i-18:0); PGP(a-13:0/i-18:0); Phosphate; Pyrophosphate; Water

References:
PMID 16678169, PMID 21173190, PMID 22409430, PMID 18238778, PMID 16460752, PMID 24549054, PMID 7772607, PMID 14702039, PMID 17974005